Pathway: Biosynthesis of secondary metabolites - Oncorhynchus clarkii lewisi (westslope cutthroat trout) (part 3 of 3)
KEGG pathway ocla01110
Organism: Oncorhynchus clarkii lewisi (westslope cutthroat trout) (Eukaryotes > Animals > Fishes > other Teleostei)
Derived from the reference map by orthology, which does not show that the pathway is active here.

Further reactions:
  L-2-Aminoadipate 6-semialdehyde <=> N6-(L-1,3-Dicarboxypropyl)-L-lysine. N6-(L-1,3-Dicarboxypropyl)-L-lysine + NAD+ + H2O <=> L-Glutamate + L-2-Aminoadipate 6-semialdehyde + NADH + H+ (R02313, EC 1.5.1.9). Catalysed by alpha-aminoadipic semialdehyde synthase: aass (139406456).
  N6-(L-1,3-Dicarboxypropyl)-L-lysine <=> L-Lysine. N6-(L-1,3-Dicarboxypropyl)-L-lysine + NADP+ + H2O <=> L-Lysine + 2-Oxoglutarate + NADPH + H+ (R00716, EC 1.5.1.8). Catalysed by alpha-aminoadipic semialdehyde synthase: aass.
  L-2-Aminoadipate <=> L-2-Aminoadipate 6-semialdehyde. L-2-Aminoadipate 6-semialdehyde + NAD+ + H2O <=> L-2-Aminoadipate + NADH + H+ (R03102, EC 1.2.1.31). Catalysed by aldehyde dehydrogenase family 7 member A1: aldh7a1.
  L-2-Aminoadipate <=> L-2-Aminoadipate 6-semialdehyde. L-2-Aminoadipate 6-semialdehyde + NADP+ + H2O <=> L-2-Aminoadipate + NADPH + H+ (R03103, EC 1.2.1.31). Catalysed by aldehyde dehydrogenase family 7 member A1: aldh7a1.
  Cephalosporin C <=> (7R)-7-(5-Carboxy-5-oxopentanoyl)aminocephalosporinate. Cephalosporin C + H2O + Oxygen <=> (7R)-7-(5-Carboxy-5-oxopentanoyl)aminocephalosporinate + Ammonia + Hydrogen peroxide (R07400, EC 1.4.3.3). Catalysed by D-amino-acid oxidase: 139389314.
  S-Adenosyl-L-methionine <=> S-Adenosylmethioninamine. S-Adenosyl-L-methionine + H+ <=> S-Adenosylmethioninamine + CO2 (R00178, EC 4.1.1.50). Catalysed by S-adenosylmethionine decarboxylase: 139407061, 139415072.
  L-Arginine <=> Urea + L-Ornithine. L-Arginine + H2O <=> L-Ornithine + Urea (R00551, EC 3.5.3.1). Catalysed by arginase: 139368006, 139376542, arg2 (139383248), 139402792, 139419131.
  L-Arginine <=> L-Citrulline. 2 L-Arginine + 4 Oxygen + 3 NADPH + 3 H+ <=> 2 Nitric oxide + 2 L-Citrulline + 3 NADP+ + 4 H2O (R00557, EC 1.14.13.39). Catalysed by nitric-oxide synthase, brain: 139389390, nos1 (139412099); nitric-oxide synthase, inducible: 139382761, 139385607.
  Propanoyl-CoA <=> (S)-Methylmalonyl-CoA. ATP + Propanoyl-CoA + HCO3- <=> ADP + Orthophosphate + (S)-Methylmalonyl-CoA (R01859, EC 6.4.1.3). Catalysed by propionyl-CoA carboxylase alpha subunit: 139402508, 139402519; propionyl-CoA carboxylase beta subunit: 139373098, 139402455, 139402468.
  Isocitrate <=> 2-Oxoglutarate. Isocitrate + NAD+ <=> 2-Oxoglutarate + CO2 + NADH + H+ (R00709, EC 1.1.1.41). Catalysed by isocitrate dehydrogenase (NAD+): 139368395, idh3b (139370763), 139384747, 139411795, 139416840, 139416987.
  Isocitrate <=> Oxalosuccinate. Isocitrate + NADP+ <=> Oxalosuccinate + NADPH + H+ (R01899, EC 1.1.1.42). Catalysed by isocitrate dehydrogenase: 139372393, 139380893, 139396092, 139400226, 139405538.
  Oxalosuccinate <=> 2-Oxoglutarate. Oxalosuccinate <=> 2-Oxoglutarate + CO2 (R00268, EC 1.1.1.42). Catalysed by isocitrate dehydrogenase: 139372393, 139380893, 139396092, 139400226, 139405538.
  (S)-Malate <=> Fumarate. (S)-Malate <=> Fumarate + H2O (R01082, EC 4.2.1.2). Catalysed by fumarate hydratase, class II: 139381756, 139413837.
  D-Glucose 1-phosphate <=> alpha-D-Glucose 6-phosphate (R00959, EC 5.4.2.2). Catalysed by phosphoglucomutase: 139386504, 139406803, pgm1 (139409479); phosphoglucomutase / phosphopentomutase: pgm2 (139394580).
  alpha-D-Glucose 6-phosphate <=> beta-D-Glucose 6-phosphate (R02739, EC 5.3.1.9). Catalysed by glucose-6-phosphate isomerase: gpia (139374960), gpib (139384761), 139411596.
  beta-D-Glucose 6-phosphate <=> D-Glucono-1,5-lactone 6-phosphate. beta-D-Glucose 6-phosphate + NADP+ <=> D-Glucono-1,5-lactone 6-phosphate + NADPH + H+ (R02736, EC 1.1.1.363, 1.1.1.49). Catalysed by glucose-6-phosphate 1-dehydrogenase: 139368754, 139416307, 139416843; hexose-6-phosphate dehydrogenase: h6pd (139369912), 139413290.
  D-Glucono-1,5-lactone 6-phosphate <=> 6-Phospho-D-gluconate. D-Glucono-1,5-lactone 6-phosphate + H2O <=> 6-Phospho-D-gluconate (R02035, EC 3.1.1.31). Catalysed by 6-phosphogluconolactonase: 139364556, pgls (139421037); hexose-6-phosphate dehydrogenase: h6pd, 139413290.
  6-Phospho-D-gluconate <=> D-Ribulose 5-phosphate. 6-Phospho-D-gluconate + NADP+ <=> D-Ribulose 5-phosphate + CO2 + NADPH + H+ (R01528, EC 1.1.1.44). Catalysed by 6-phosphogluconate dehydrogenase: pgd (139416536).
  6-Phospho-D-gluconate <=> D-Ribulose 5-phosphate. 6-Phospho-D-gluconate + NAD+ <=> D-Ribulose 5-phosphate + CO2 + NADH + H+ (R10221, EC 1.1.1.343). Catalysed by 6-phosphogluconate dehydrogenase: pgd.
  beta-D-Glucose 6-phosphate <=> D-Glucono-1,5-lactone 6-phosphate. beta-D-Glucose 6-phosphate + NAD+ <=> D-Glucono-1,5-lactone 6-phosphate + NADH + H+ (R10907, EC 1.1.1.363). Catalysed by glucose-6-phosphate 1-dehydrogenase: 139368754, 139416307, 139416843.
  alpha-D-Glucose 6-phosphate <=> beta-D-Fructose 6-phosphate (R02740, EC 5.3.1.9). Catalysed by glucose-6-phosphate isomerase: gpia, gpib, 139411596.
  alpha-D-Glucose 6-phosphate <=> D-Fructose 6-phosphate (R13199, EC 5.3.1.9). Catalysed by glucose-6-phosphate isomerase: gpia, gpib, 139411596.
  D-Glucose 1-phosphate <=> D-Glucose 6-phosphate (R08639, EC 5.4.2.2). Catalysed by phosphoglucomutase: 139386504, 139406803, pgm1.
  D-Glucose 6-phosphate <=> D-Glucose. ATP + D-Glucose <=> ADP + D-Glucose 6-phosphate (R00299, EC 2.7.1.1, 2.7.1.2). Catalysed by hexokinase: 139370390, 139376946, hkdc1 (139381526), hk1 (139381528), 139389285, 139411073, 139422018, 139424584; glucokinase: 139389413, 139411131.
  D-Glucono-1,5-lactone <=> D-Gluconic acid. D-Glucono-1,5-lactone + H2O <=> D-Gluconic acid (R01519, EC 3.1.1.17). Catalysed by gluconolactonase: rgn (139412815).
  D-Gluconic acid <=> 6-Phospho-D-gluconate. ATP + D-Gluconic acid <=> ADP + 6-Phospho-D-gluconate (R01737, EC 2.7.1.12). Catalysed by gluconokinase: 139410632.
  D-Glucose 6-phosphate <=> D-Glucose. D-Glucose 6-phosphate + H2O <=> D-Glucose + Orthophosphate (R00303, EC 3.1.3.9). Catalysed by glucose-6-phosphatase: 139364815, 139368045, 139376495, 139376496, g6pc3 (139376798), 139406020.
  D-Glucose 6-phosphate <=> D-Fructose 6-phosphate (R00771, EC 5.3.1.9). Catalysed by glucose-6-phosphate isomerase: gpia, gpib, 139411596.
  D-Glucose 6-phosphate <=> 1D-myo-Inositol 3-phosphate (R07324, EC 5.5.1.4). Catalysed by myo-inositol-1-phosphate synthase: 139373112, 139412943.
  1D-myo-Inositol 3-phosphate <=> myo-Inositol. 1D-myo-Inositol 3-phosphate + H2O <=> myo-Inositol + Orthophosphate (R01187, EC 3.1.3.25). Catalysed by myo-inositol-1(or 4)-monophosphatase: 139367034, impa1 (139377220), 139420496.
  Starch <=> D-Glucose 1-phosphate. Starch + Orthophosphate <=> Amylose + D-Glucose 1-phosphate (R02111, EC 2.4.1.1). Catalysed by glycogen phosphorylase: pygl (139375443), 139384166, pygma (139388110), pygb (139411044), 139416171, 139418650; glycogen debranching enzyme: agla (139375980), 139386562, 139420381.
  Starch <=> Maltose + Dextrin. Starch <=> Dextrin + Maltose (R02112, EC 3.2.1.1). Catalysed by alpha-amylase: amy2a (139375801), 139420359.
  Maltodextrin <=> Maltose. Maltodextrin + H2O <=> Maltose (R11262, EC 3.2.1.1). Catalysed by alpha-amylase: amy2a, 139420359.
  alpha,alpha-Trehalose <=> D-Glucose. alpha,alpha-Trehalose + H2O <=> 2 D-Glucose (R00010, EC 3.2.1.28). Catalysed by alpha,alpha-trehalase: 139382754, 139383198.
  Succinate <=> Succinyl-CoA. GTP + Succinate + CoA <=> GDP + Orthophosphate + Succinyl-CoA (R00432, EC 6.2.1.4). Catalysed by succinyl-CoA synthetase alpha subunit: 139374911, 139418795; succinyl-CoA synthetase beta subunit: 139371219, 139380769, 139402031, 139413405.
  Succinate <=> Succinyl-CoA. ITP + Succinate + CoA <=> IDP + Orthophosphate + Succinyl-CoA (R00727, EC 6.2.1.4). Catalysed by succinyl-CoA synthetase alpha subunit: 139374911, 139418795; succinyl-CoA synthetase beta subunit: 139371219, 139380769, 139402031, 139413405.
  Succinate <=> Fumarate. Quinone + Succinate <=> Hydroquinone + Fumarate (R02164, EC 1.3.5.1). Catalysed by succinate dehydrogenase (ubiquinone) flavoprotein subunit: 139373824, 139386646, 139392460; succinate dehydrogenase (ubiquinone) iron-sulfur subunit: 139368665, sdhb (139371122), 139413492; succinate dehydrogenase (ubiquinone) cytochrome b560 subunit: sdhc (139386605).
  L-Threonine <=> Glycine. L-Threonine <=> Glycine + Acetaldehyde (R00751, EC 4.1.2.48). Catalysed by threonine aldolase: tha1 (139381158).
  L-Threonine <=> 2-Oxobutanoate. L-Threonine <=> 2-Oxobutanoate + Ammonia (R00996, EC 4.3.1.19). Catalysed by threonine dehydratase: 139381413, 139410299; L-serine/L-threonine ammonia-lyase: sdsl, 139389927, 139410928.
  Fe-coproporphyrin III <=> Coproporphyrin III. Fe-coproporphyrin III + 2 H+ <=> Coproporphyrin III + Fe2+ (R11329, EC 4.99.1.9). Catalysed by protoporphyrin/coproporphyrin ferrochelatase: 139399464, fech.
  Aminofructose 6-phosphate <=> Iminoerythrose 4-phosphate. Aminofructose 6-phosphate + D-Ribose 5-phosphate <=> Iminoerythrose 4-phosphate + Sedoheptulose 7-phosphate (R06590, EC 2.2.1.1). Catalysed by transketolase: 139368734, 139369012, 139370797, 139413771, 139416972, 139417231.
  Cadaverine <=> 5-Aminopentanal. Cadaverine + H2O + Oxygen <=> 5-Aminopentanal + Ammonia + Hydrogen peroxide (R06740, EC 1.4.3.21). Catalysed by primary-amine oxidase: 139364814, 139421294.
  AMP <=> ADP. ADP + H2O <=> AMP + Orthophosphate (R00122, EC 3.6.1.5). Catalysed by apyrase: 139370895, 139380320, 139381671, 139405836, entpd8, 139413965.
  AMP <=> ADP. ATP + AMP <=> 2 ADP (R00127, EC 2.7.4.3). Catalysed by adenylate kinase: 139372601, ak7b (139375020), 139376509, ak5 (139377209), 139387771, 139392313, 139406798, 139408646, ak4 (139409473), ak8 (139411250), 139415500; adenylate kinase: ak6 (139389376); adenylate/nucleoside-diphosphate kinase: ak9.
  AMP <=> IMP. AMP + H2O <=> IMP + Ammonia (R00181, EC 3.5.4.6). Catalysed by AMP deaminase: 139367785, 139368669, 139371100, 139374804, 139384410, 139407877, 139411431, 139413510, 139416572, 139417410.
  IMP <=> 1-(5'-Phosphoribosyl)-5-formamido-4-imidazolecarboxamide. IMP + H2O <=> 1-(5'-Phosphoribosyl)-5-formamido-4-imidazolecarboxamide (R01127, EC 3.5.4.10). Catalysed by phosphoribosylaminoimidazolecarboxamide formyltransferase / IMP cyclohydrolase: 139373716, 139414054, 139414061.
  IMP <=> Xanthosine 5'-phosphate. IMP + NAD+ + H2O <=> Xanthosine 5'-phosphate + NADH + H+ (R01130, EC 1.1.1.205). Catalysed by IMP dehydrogenase: 139368721, 139372688, 139378431, impdh1b (139393316), 139406346, impdh2 (139416351).
  Xanthosine 5'-phosphate <=> Xanthine. Xanthosine 5'-phosphate + Diphosphate <=> Xanthine + 5-Phospho-alpha-D-ribose 1-diphosphate (R02142, EC 2.4.2.8). Catalysed by hypoxanthine phosphoribosyltransferase: 139373106, hprt1 (139390986), 139416105.
  Xanthosine 5'-phosphate <=> Xanthosine. Xanthosine 5'-phosphate + H2O <=> Xanthosine + Orthophosphate (R02719, EC 3.1.3.5). Catalysed by 5'-nucleotidase: nt5m (139368029), 139370299, 139374501, 139381518, 139383840, 139388668, 139389528, 139398297, 139398607, 139407366, 139407367, 139408705, nt5c2a (139411122), 139415435, 139424524; 5'-nucleotidase: 139374331, 139407024, 139415032.
  Xanthosine <=> Xanthine. Xanthosine + Orthophosphate <=> Xanthine + alpha-D-Ribose 1-phosphate (R02297, EC 2.4.2.1). Catalysed by purine-nucleoside phosphorylase: pnp4b (139364599), 139370937, 139378868, 139381987, 139384866, 139387487, pnp6 (139415967), 139415971.
  AMP <=> ADP. Nucleoside triphosphate + AMP <=> NDP + ADP (R00333, EC 2.7.4.10). Catalysed by nucleoside-triphosphate--adenylate kinase: 139408914, ak3 (139422727).
  L-Asparagine <=> L-Aspartate. L-Asparagine + H2O <=> L-Aspartate + Ammonia (R00485, EC 3.5.1.1). Catalysed by L-asparaginase / beta-aspartyl-peptidase: 139381265, asrgl1 (139411524).
  Sulfate <=> Adenylyl sulfate. ATP + Sulfate <=> Diphosphate + Adenylyl sulfate (R00529, EC 2.7.7.4). Catalysed by 3'-phosphoadenosine 5'-phosphosulfate synthase: papss2b (139367972), 139411668, 139419064, papss1 (139419104).
  L-Asparagine <=> L-Aspartate. ATP + L-Aspartate + L-Glutamine + H2O <=> AMP + Diphosphate + L-Asparagine + L-Glutamate (R00578, EC 6.3.5.4). Catalysed by asparagine synthase (glutamine-hydrolysing): 139373592, 139391636.
  N-Acetylornithine <=> L-Ornithine. N-Acetylornithine + H2O <=> Acetate + L-Ornithine (R00669, EC 3.5.1.14). Catalysed by aminoacylase: 139370786.
  (S)-Lactate <=> Pyruvate. (S)-Lactate + NAD+ <=> Pyruvate + NADH + H+ (R00703, EC 1.1.1.27). Catalysed by L-lactate dehydrogenase: ldha (139367859), 139375658, 139378755, 139393291, 139408635, 139409018.
  Ethanol <=> Acetaldehyde. Ethanol + NADP+ <=> Acetaldehyde + NADPH + H+ (R00746, EC 1.1.1.2). Catalysed by alcohol dehydrogenase (NADP+): 139389477, akr1a1b (139406779), 139410255.
  Ethanol <=> Acetaldehyde. Ethanol + NAD+ <=> Acetaldehyde + NADH + H+ (R00754, EC 1.1.1.1). Catalysed by S-(hydroxymethyl)glutathione dehydrogenase / alcohol dehydrogenase: 139366351, 139375130.
  5-Phosphoribosylamine <=> 5-Phospho-alpha-D-ribose 1-diphosphate. 5-Phosphoribosylamine + Diphosphate + L-Glutamate <=> L-Glutamine + 5-Phospho-alpha-D-ribose 1-diphosphate + H2O (R01072, EC 2.4.2.14). Catalysed by amidophosphoribosyltransferase: ppat (139406710), 139409372.
  L-Leucine <=> 4-Methyl-2-oxopentanoate. L-Leucine + 2-Oxoglutarate <=> 4-Methyl-2-oxopentanoate + L-Glutamate (R01090, EC 2.6.1.42). Catalysed by branched-chain amino acid aminotransferase: 139364984, 139393168, 139421466.
  Butanoyl-CoA <=> Crotonoyl-CoA. Butanoyl-CoA + FAD <=> FADH2 + Crotonoyl-CoA (R01175, EC 1.3.3.6, 1.3.8.1, 1.3.8.7). Catalysed by acyl-CoA oxidase: acox1, acox3, 139424660; butyryl-CoA dehydrogenase: 139400758, 139408510; acyl-CoA dehydrogenase: acadm (139387119); short-chain 2-methylacyl-CoA dehydrogenase: acadsb (139381163).
  alpha-D-Glucose <=> beta-D-Glucose (R01602, EC 5.1.3.3). Catalysed by aldose 1-epimerase: galm (139381643).
  beta-D-Glucose <=> beta-D-Glucose 6-phosphate. ATP + beta-D-Glucose <=> ADP + beta-D-Glucose 6-phosphate (R01600, EC 2.7.1.1, 2.7.1.2). Catalysed by hexokinase: 139370390, 139376946, hkdc1, hk1, 139389285, 139411073, 139422018, 139424584; glucokinase: 139389413, 139411131.
  beta-D-Glucose <=> beta-D-Glucose 6-phosphate. beta-D-Glucose + ADP <=> beta-D-Glucose 6-phosphate + AMP (R09086, EC 2.7.1.147). Catalysed by ADP-dependent glucokinase: adpgk (139368543), 139375357, 139383834.
  alpha-D-Glucose <=> alpha-D-Glucose 6-phosphate. ATP + alpha-D-Glucose <=> ADP + alpha-D-Glucose 6-phosphate (R01786, EC 2.7.1.1, 2.7.1.2). Catalysed by hexokinase: 139370390, 139376946, hkdc1, hk1, 139389285, 139411073, 139422018, 139424584; glucokinase: 139389413, 139411131.
  (S)-3-Hydroxybutanoyl-CoA <=> Acetoacetyl-CoA. (S)-3-Hydroxybutanoyl-CoA + NAD+ <=> Acetoacetyl-CoA + NADH + H+ (R01975, EC 1.1.1.35). Catalysed by 3-hydroxyacyl-CoA dehydrogenase: 139419063, 139419070, hadh (139419103); enoyl-CoA hydratase / 3-hydroxyacyl-CoA dehydrogenase / 3,2-trans-enoyl-CoA isomerase: ehhadh (139381011).
  2-Hexaprenyl-3-methyl-5-hydroxy-6-methoxy-1,4-benzoquinone <=> Ubiquinone-6. 2-Hexaprenyl-3-methyl-5-hydroxy-6-methoxy-1,4-benzoquinone + S-Adenosyl-L-methionine <=> Ubiquinone-6 + S-Adenosyl-L-homocysteine (R02175, EC 2.1.1.64). Catalysed by polyprenyldihydroxybenzoate methyltransferase / 3-demethylubiquinol 3-O-methyltransferase: 139367166, coq3.
  Bilirubin <=> Bilirubin beta-diglucuronide. 2 UDP-glucuronate + Bilirubin <=> 2 UDP + Bilirubin beta-diglucuronide (R02389, EC 2.4.1.17). Catalysed by glucuronosyltransferase: 139366773, 139368232, 139375766, 139376185, 139376193, 139379030, 139380091, 139380275, 139380567, 139384376, ugt5g2 (139387981), 139411415, ugt5g1 (139416046), 139417912, 139417913, 139422437, 139422657, 139423008.
  Bilirubin beta-diglucuronide <=> D-Urobilinogen. Bilirubin beta-diglucuronide + 2 H2O + 3 Reduced acceptor <=> D-Urobilinogen + 2 D-Glucuronate + 3 Acceptor (R04979, EC 3.2.1.31). Catalysed by beta-glucuronidase: gusb (139417951), 139420875.
  Bilirubin <=> Biliverdin. Bilirubin + NAD+ <=> Biliverdin + NADH + H+ (R02391, EC 1.3.1.24). Catalysed by biliverdin reductase: 139376111, blvra (139386691); biliverdin reductase / flavin reductase: 139382399, 139385633.
  Bilirubin <=> Biliverdin. Bilirubin + NADP+ <=> Biliverdin + NADPH + H+ (R02393, EC 1.3.1.24). Catalysed by biliverdin reductase: 139376111, blvra; biliverdin reductase / flavin reductase: 139382399, 139385633.
  Prunasin <=> Mandelonitrile. Prunasin + H2O <=> Mandelonitrile + D-Glucose (R02558, EC 3.2.1.21). Catalysed by beta-glucosidase: gba3.
  Long-chain acyl-CoA <=> Long-chain fatty acid. Long-chain acyl-CoA + H2O <=> Long-chain fatty acid + CoA (R09450, EC 3.1.2.2). Catalysed by acyl-coenzyme A thioesterase 1/2/4: 139364920, 139372560, 139406447, 139407398; acyl-coenzyme A thioesterase THEM4: them4 (139405714); acyl-coenzyme A thioesterase 7: acot7 (139417254).
  Long-chain acyl-CoA <=> Long-chain alcohol. Long-chain acyl-CoA + 2 NADPH + 2 H+ <=> Long-chain alcohol + 2 NADP+ + CoA (R10104, EC 1.2.1.84). Catalysed by alcohol-forming fatty acyl-CoA reductase: far1 (139374581), 139378511, 139393323, 139407742.
  Prunasin <=> Amygdalin. Prunasin + D-Glucose <=> Amygdalin + H2O (R02985, EC 3.2.1.21). Catalysed by beta-glucosidase: gba3.
  (S)-3-Hydroxybutanoyl-CoA <=> Crotonoyl-CoA. (S)-3-Hydroxybutanoyl-CoA <=> Crotonoyl-CoA + H2O (R03026, EC 4.2.1.17). Catalysed by enoyl-CoA hydratase: echs1 (139409179); enoyl-CoA hydratase / 3-hydroxyacyl-CoA dehydrogenase / 3,2-trans-enoyl-CoA isomerase: ehhadh; enoyl-CoA hydratase / long-chain 3-hydroxyacyl-CoA dehydrogenase: hadhab (139374992), 139383901.
  (S)-2-Methylbutanoyl-CoA <=> 2-Methylbut-2-enoyl-CoA. (S)-2-Methylbutanoyl-CoA + Acceptor <=> 2-Methylbut-2-enoyl-CoA + Reduced acceptor (R03172, EC 1.3.8.1, 1.3.8.5, 1.3.8.7). Catalysed by butyryl-CoA dehydrogenase: 139400758, 139408510; acyl-CoA dehydrogenase: acadm; short-chain 2-methylacyl-CoA dehydrogenase: acadsb.
  Links (S)-2-Methylbutanoyl-CoA and CoA. (S)-2-Methylbutanoyl-CoA + Enzyme N6-(dihydrolipoyl)lysine <=> CoA + [Dihydrolipoyllysine-residue (2-methylpropanoyl)transferase] S-(2-methylbutanoyl)dihydrolipoyllysine (R03174, EC 2.3.1.168). Catalysed by 2-oxoisovalerate dehydrogenase E2 component (dihydrolipoyl transacylase): 139367055, 139409041.
  Lathosterol <=> 5alpha-Cholest-8-en-3beta-ol (R03353, EC 5.3.3.5). Catalysed by cholestenol Delta-isomerase: ebp.
  Calcidiol <=> Vitamin D3. Calcidiol + [Oxidized NADPH---hemoprotein reductase] + H2O <=> Vitamin D3 + [Reduced NADPH---hemoprotein reductase] + Oxygen (R03611, EC 1.14.14.24). Catalysed by vitamin D 25-hydroxylase: 139384842, 139411567.
  5-Phosphoribosylamine <=> 5'-Phosphoribosylglycinamide. ATP + 5-Phosphoribosylamine + Glycine <=> ADP + Orthophosphate + 5'-Phosphoribosylglycinamide (R04144, EC 6.3.4.13). Catalysed by phosphoribosylamine--glycine ligase / phosphoribosylglycinamide formyltransferase / phosphoribosylformylglycinamidine cyclo-ligase: gart (139413126).
  5'-Phosphoribosylglycinamide <=> 5'-Phosphoribosyl-N-formylglycinamide. 10-Formyltetrahydrofolate + 5'-Phosphoribosylglycinamide <=> Tetrahydrofolate + 5'-Phosphoribosyl-N-formylglycinamide (R04325, EC 2.1.2.2). Catalysed by phosphoribosylamine--glycine ligase / phosphoribosylglycinamide formyltransferase / phosphoribosylformylglycinamidine cyclo-ligase: gart.
  5'-Phosphoribosyl-N-formylglycinamide <=> 2-(Formamido)-N1-(5'-phosphoribosyl)acetamidine. ATP + 5'-Phosphoribosyl-N-formylglycinamide + L-Glutamine + H2O <=> ADP + Orthophosphate + 2-(Formamido)-N1-(5'-phosphoribosyl)acetamidine + L-Glutamate (R04463, EC 6.3.5.3). Catalysed by phosphoribosylformylglycinamidine synthase: pfas (139409309).
  2-(Formamido)-N1-(5'-phosphoribosyl)acetamidine <=> Aminoimidazole ribotide. ATP + 2-(Formamido)-N1-(5'-phosphoribosyl)acetamidine <=> ADP + Orthophosphate + Aminoimidazole ribotide (R04208, EC 6.3.3.1). Catalysed by phosphoribosylamine--glycine ligase / phosphoribosylglycinamide formyltransferase / phosphoribosylformylglycinamidine cyclo-ligase: gart.
  1-(5-Phospho-D-ribosyl)-5-amino-4-imidazolecarboxylate <=> Aminoimidazole ribotide. 1-(5-Phospho-D-ribosyl)-5-amino-4-imidazolecarboxylate <=> Aminoimidazole ribotide + CO2 (R04209, EC 4.1.1.21). Catalysed by phosphoribosylaminoimidazole carboxylase / phosphoribosylaminoimidazole-succinocarboxamide synthase: paics (139406709), 139409373.
  1-(5-Phospho-D-ribosyl)-5-amino-4-imidazolecarboxylate <=> 1-(5'-Phosphoribosyl)-5-amino-4-(N-succinocarboxamide)-imidazole. ATP + 1-(5-Phospho-D-ribosyl)-5-amino-4-imidazolecarboxylate + L-Aspartate <=> ADP + Orthophosphate + 1-(5'-Phosphoribosyl)-5-amino-4-(N-succinocarboxamide)-imidazole (R04591, EC 6.3.2.6). Catalysed by phosphoribosylaminoimidazole carboxylase / phosphoribosylaminoimidazole-succinocarboxamide synthase: paics, 139409373.
  1-(5'-Phosphoribosyl)-5-amino-4-(N-succinocarboxamide)-imidazole <=> 1-(5'-Phosphoribosyl)-5-amino-4-imidazolecarboxamide. 1-(5'-Phosphoribosyl)-5-amino-4-(N-succinocarboxamide)-imidazole <=> Fumarate + 1-(5'-Phosphoribosyl)-5-amino-4-imidazolecarboxamide (R04559, EC 4.3.2.2). Catalysed by adenylosuccinate lyase: 139364563, 139421050.
  1-(5'-Phosphoribosyl)-5-amino-4-imidazolecarboxamide <=> 1-(5'-Phosphoribosyl)-5-formamido-4-imidazolecarboxamide. 10-Formyltetrahydrofolate + 1-(5'-Phosphoribosyl)-5-amino-4-imidazolecarboxamide <=> Tetrahydrofolate + 1-(5'-Phosphoribosyl)-5-formamido-4-imidazolecarboxamide (R04560, EC 2.1.2.3). Catalysed by phosphoribosylaminoimidazolecarboxamide formyltransferase / IMP cyclohydrolase: 139373716, 139414054, 139414061.
  (2S,3S)-3-Hydroxy-2-methylbutanoyl-CoA <=> 2-Methylacetoacetyl-CoA. (2S,3S)-3-Hydroxy-2-methylbutanoyl-CoA + NAD+ <=> 2-Methylacetoacetyl-CoA + NADH + H+ (R04203, EC 1.1.1.178, 1.1.1.35). Catalysed by 3-hydroxyacyl-CoA dehydrogenase: 139419063, 139419070, hadh; enoyl-CoA hydratase / 3-hydroxyacyl-CoA dehydrogenase / 3,2-trans-enoyl-CoA isomerase: ehhadh; 3-hydroxyacyl-CoA dehydrogenase / 3-hydroxy-2-methylbutyryl-CoA dehydrogenase: hsd17b10 (139367806).
  (2S,3S)-3-Hydroxy-2-methylbutanoyl-CoA <=> 2-Methylbut-2-enoyl-CoA. (2S,3S)-3-Hydroxy-2-methylbutanoyl-CoA <=> 2-Methylbut-2-enoyl-CoA + H2O (R04204, EC 4.2.1.17). Catalysed by enoyl-CoA hydratase: echs1; enoyl-CoA hydratase / 3-hydroxyacyl-CoA dehydrogenase / 3,2-trans-enoyl-CoA isomerase: ehhadh; enoyl-CoA hydratase / long-chain 3-hydroxyacyl-CoA dehydrogenase: hadhab, 139383901.
  Lathosterol <=> 7-Dehydrocholesterol. Lathosterol + 2 Ferrocytochrome b5 + Oxygen + 2 H+ <=> 7-Dehydrocholesterol + 2 Ferricytochrome b5 + 2 H2O (R07215, EC 1.14.19.20). Catalysed by Delta7-sterol 5-desaturase: 139417146, sc5d.
  1,7-Dimethylxanthine <=> 5-Acetylamino-6-formylamino-3-methyluracil (R07940, EC 2.3.1.5). Catalysed by arylamine N-acetyltransferase: 139412232.
  1,7-Dimethylxanthine <=> 1,7-Dimethyluric acid. 1,7-Dimethylxanthine + Oxygen + H2O <=> 1,7-Dimethyluric acid + Hydrogen peroxide (R07977, EC 1.17.3.2). Catalysed by xanthine dehydrogenase/oxidase: xdh (139375442).
  alpha-D-Glucose <=> alpha-D-Glucose 6-phosphate. alpha-D-Glucose + ADP <=> alpha-D-Glucose 6-phosphate + AMP (R09085, EC 2.7.1.147). Catalysed by ADP-dependent glucokinase: adpgk, 139375357, 139383834.
  Very-long-chain (3R)-3-hydroxyacyl-CoA <=> Very-long-chain 3-oxoacyl-CoA. Very-long-chain (3R)-3-hydroxyacyl-CoA + NADP+ <=> Very-long-chain 3-oxoacyl-CoA + NADPH + H+ (R10826, EC 1.1.1.330). Catalysed by 17beta-estradiol 17-dehydrogenase / very-long-chain 3-oxoacyl-CoA reductase: 139368920, 139384697, 139403886, 139403917, 139406426, hsd20b2 (139418312).
  Very-long-chain (3R)-3-hydroxyacyl-CoA <=> Very-long-chain trans-2,3-dehydroacyl-CoA. Very-long-chain (3R)-3-hydroxyacyl-CoA <=> Very-long-chain trans-2,3-dehydroacyl-CoA + H2O (R10827, EC 4.2.1.134). Catalysed by very-long-chain (3R)-3-hydroxyacyl-CoA dehydratase: 139367190, 139380846, 139384317, 139384751, 139400830, 139406286, 139412277, hacd4 (139416118), 139420458.
  Very-long-chain trans-2,3-dehydroacyl-CoA <=> Very-long-chain acyl-CoA. Very-long-chain acyl-CoA + NADP+ <=> Very-long-chain trans-2,3-dehydroacyl-CoA + NADPH + H+ (R10828, EC 1.3.1.93). Catalysed by very-long-chain enoyl-CoA reductase: 139365062, 139366666, 139370233, 139387565, 139405408, tecrl2a (139420363), 139421534, 139424310.
  UDP-glucose <=> D-Glucose 1-phosphate. UDP-glucose + H2O <=> UMP + D-Glucose 1-phosphate (R00287, EC 3.6.1.9). Catalysed by ectonucleotide pyrophosphatase/phosphodiesterase family member 1/3: 139373475, 139406972, enpp1 (139414987).
  UDP-glucose <=> D-Glucose 1-phosphate. UTP + D-Glucose 1-phosphate <=> Diphosphate + UDP-glucose (R00289, EC 2.7.7.9). Catalysed by UTP--glucose-1-phosphate uridylyltransferase: 139370512, ugp2b (139413433), 139424700.
  UDP-glucose <=> Amylose. UDP-glucose + Amylose <=> UDP + Amylose (R00292, EC 2.4.1.11). Catalysed by glycogen synthase: gys2 (139393309), 139402166, 139402183, 139421609; glycogenin: 139366869, 139373090, 139397189, 139414162, 139420121.
  D-Fructose <=> D-Fructose 6-phosphate. ATP + D-Fructose <=> ADP + D-Fructose 6-phosphate (R00760, EC 2.7.1.1). Catalysed by hexokinase: 139370390, 139376946, hkdc1, hk1, 139389285, 139411073, 139422018, 139424584.
  Sucrose <=> D-Fructose. Sucrose + H2O <=> D-Fructose + D-Glucose (R00801, EC 3.2.1.20). Catalysed by maltase-glucoamylase: si (139382256); lysosomal alpha-glucosidase: gaa2 (139370020), 139398619, 139401928, 139401929.
  (S)-3-Methyl-2-oxopentanoic acid + Enzyme N6-(lipoyl)lysine <=> [Dihydrolipoyllysine-residue (2-methylpropanoyl)transferase] S-(2-methylbutanoyl)dihydrolipoyllysine + CO2 (R04225, EC 1.2.4.4). Catalysed by 2-oxoisovalerate dehydrogenase E1 component subunit alpha: bckdha (139383119); 2-oxoisovalerate dehydrogenase E1 component subunit beta: 139367080, 139394645.
  Episterol + 2 Ferrocytochrome b5 + Oxygen + 2 H+ <=> 5,7,24(28)-Ergostatrienol + 2 Ferricytochrome b5 + 2 H2O (R07505). Catalysed by Delta7-sterol 5-desaturase: 139417146, sc5d.
  Enzyme N6-(dihydrolipoyl)lysine + NAD+ <=> Enzyme N6-(lipoyl)lysine + NADH + H+ (R07618, EC 1.8.1.4). Catalysed by dihydrolipoyl dehydrogenase: 139369694, 139406459.

Other genes on the map:
  pdhx (139406650): dihydrolipoamide dehydrogenase-binding protein of pyruvate dehydrogenase complex [K13997]
  bpnt2 (139387097): inositol monophosphatase 3 [K15759; EC 3.1.3.7]

Modules complete in this genome:
  C10-C20 isoprenoid biosynthesis, non-plant eukaryotes (M00367)
  C5 isoprenoid biosynthesis, mevalonate pathway (M00095)
  Heme biosynthesis, animals and fungi, glycine => heme (M00868)
